One subsystem of Phenylobacterium-zucineum (paromita98/RECONSTRUCTION-OF-GENOME-SCALE-METABOLIC-MODEL), a genome-scale metabolic model of Phenylobacterium zucineum: 4 reactions and 1 gene.

1. D-glucose-6-phosphate aldose-ketose-isomerase, EC 5.3.1.9
   D-glucose-6-phosphate ⇌ D-fructose-6-phosphate  (cytosol)
   Genes: NC_011144_1_327103_328590

2. beta-D-Glucose 6-phosphate ketol-isomerase, EC 5.3.1.9
   beta-D-Glucose 6-phosphate ⇌ D-fructose-6-phosphate  (cytosol)
   Genes: NC_011144_1_327103_328590

3. alpha-D-Glucose 6-phosphate ketol-isomerase, EC 5.3.1.9
   D-glucose-6-phosphate ⇌ beta-D-Glucose 6-phosphate  (cytosol)
   Genes: NC_011144_1_327103_328590

4. alpha-D-Glucose 6-phosphate ketol-isomerase, EC 5.3.1.9
   6-O-phosphonato-alpha-D-glucopyranose ⇌ 6-O-phosphonato-beta-D-fructofuranose  (cytosol)
   Genes: NC_011144_1_327103_328590

Subsystem: D-sorbitol biosynthesis I